De Novo Triacylglycerol Biosynthesis TG(i-24:0/a-13:0/10:0) (SMP0042827, PW043731)

Organism: Homo sapiens
Category: Metabolite Pathway / Metabolic

Summary
A triglyceride (TG, triacylglycerol, TAG, or triacylglyceride) is an ester derived from glycerol and three fatty acids. Triglycerides are the main constituents of body fat in humans and other animals, as well as vegetable fat. They are also present in the blood to enable the bidirectional transference of adipose fat and blood glucose from the liver, and are a major component of human skin oils. (Wikipedia) De novo biosynthesis of triglycerides is also known as the phosphatidic acid pathway, and it is mainly associated with the liver and adipose tissue. All membrane-localized enzymes are coloured dark green in the image. First, dihydroxyacetone phosphate (or glycerone phosphate) from glycolysis is used by the cytosolic enzyme glycerol-3-phosphate dehydrogenase [NAD(+)] to synthesize sn-glycerol 3-phosphate. Second, the mitochondrial outer membrane enzyme glycerol-3-phosphate acyltransferase esterifies an acyl-group to the sn-1 position of sn-glycerol 3-phosphate to form 1-acyl-sn-glycerol 3-phosphate (lysophosphatidic acid or LPA). The next three steps are localized to the endoplasmic reticulum membrane. The enzyme 1-acyl-sn-glycerol-3-phosphate acyltransferase converts LPA into phosphatidic acid (1,2-diacyl-sn-glycerol 3-phosphate) by esterifying an acyl-group to the sn-2 position of the glycerol backbone. Next, magnesium-dependent phosphatidate phosphatase catalyzes the conversion of phosphatidic acid into diacylglycerol. Last, the enzyme diacylglycerol O-acyltransferase synthesizes triacylglycerol from diacylglycerol and a fatty acyl-CoA.

Reactions
1. NADH + Dihydroxyacetone phosphate + Hydrogen Ion => NAD + Glycerol 3-phosphate; catalysed by Glycerol-3-phosphate dehydrogenase [NAD(+)], cytoplasmic (GPD1)
2. Isotetracosanoyl-CoA + Glycerol 3-phosphate => Coenzyme A + LPA(i-24:0/0:0); catalysed by Glycerol-3-phosphate acyltransferase 1, mitochondrial (GPAM)
3. Anteisotridecanoyl-CoA + LPA(i-24:0/0:0) => Coenzyme A + PA(i-24:0/a-13:0); catalysed by 1-acyl-sn-glycerol-3-phosphate acyltransferase alpha (AGPAT1)
4. Water + PA(i-24:0/a-13:0) => DG(i-24:0/a-13:0/0:0) + Phosphate; catalysed by Phosphatidate phosphatase LPIN1 (LPIN1)
5. DG(i-24:0/a-13:0/0:0) + Decanoyl-CoA => Coenzyme A + TG(i-24:0/a-13:0/10:0); catalysed by Diacylglycerol O-acyltransferase 1 (DGAT1)

Linked pathways
Glycolysis via Dihydroxyacetone phosphate

Proteins
Glycerol-3-phosphate acyltransferase 1, mitochondrial (GPAM, Q9HCL2); Glycerol-3-phosphate dehydrogenase [NAD(+)], cytoplasmic (GPD1, P21695); 1-acyl-sn-glycerol-3-phosphate acyltransferase alpha (AGPAT1, Q99943); Diacylglycerol O-acyltransferase 1 (DGAT1, O75907); Phosphatidate phosphatase LPIN1 (LPIN1, Q14693)

Metabolites
Anteisotridecanoyl-CoA; Coenzyme A; DG(i-24:0/a-13:0/0:0); Decanoyl-CoA; Dihydroxyacetone phosphate; Glycerol 3-phosphate; Hydrogen Ion; Isotetracosanoyl-CoA; LPA(i-24:0/0:0); NAD; NADH; PA(i-24:0/a-13:0); Phosphate; TG(i-24:0/a-13:0/10:0); Water

References
PMID 18238778, PMID 21873652, PMID 16214399, PMID 8944226, PMID 24549054, PMID 7772607, PMID 14702039, PMID 17974005